One subsystem of universe_draft (cdanielmachado/carveme), a genome-scale metabolic model of an organism or community that the file does not name: 10 reactions.
The model file names no subsystems; reactions are grouped by the subsystem or pathway that their identifiers have in BiGG, VMH, KEGG or MetaCyc, so a group may be only a fragment of its pathway.

- Glycerol 3-phosphate + Myristoyl-ACP (n-C14:0ACP) + 19 carbon cyclopropane-ACP ⇌ 2 Acyl carrier protein + Phosphatidic acid Hp specific in the cytosol. PASYN HP, no gene assigned.
- H2O + CDP-Diacylglycerol Hp specific ⇌ CMP + 2 H+ + Phosphatidic acid Hp specific in the cytosol. CDAPPA HP (EC 3.6.1.26), no gene assigned.
- ATP + 1,2-Diacylglycerol Hp specific ⇌ ADP + H+ + Phosphatidic acid Hp specific in the cytosol. DAGK HP, no gene assigned.
- CTP + H+ + Phosphatidic acid Hp specific ⇌ Diphosphate + CDP-Diacylglycerol Hp specific in the cytosol. DASYN HP (EC 2.7.7.41), no gene assigned.
- Glycerol 3-phosphate + CDP-Diacylglycerol Hp specific ⇌ CMP + H+ + Phosphatidylglycerol phosphate Hp specific in the cytosol. PGSA HP (EC 2.7.8.5), no gene assigned.
- H2O + Phosphatidylglycerol phosphate Hp specific ⇌ Phosphate + Phosphatidylglycerol Hp specific in the cytosol. PGPP HP (EC 3.1.3.27), no gene assigned.
- 2 Phosphatidylglycerol Hp specific ⇌ Glycerol + Cardiolipin (Hpylori) in the cytosol. CLPNS HP, no gene assigned.
- L-Serine + CDP-Diacylglycerol Hp specific ⇌ CMP + H+ + Phosphatidylserine Hp specific in the cytosol. PSSA HP (EC 2.7.8.8), no gene assigned.
- H+ + Phosphatidylserine Hp specific ⇌ CO2 + Phosphatidylethanolamine Hp specific in the cytosol. PSD HP (EC 4.1.1.65), no gene assigned.
- CMP + H+ + Phosphatidylethanolamine Hp specific ⇌ CDPethanolamine + 1,2-Diacylglycerol Hp specific in the cytosol. PEPT HP, no gene assigned.

Subsystem: Glycerolipid Synthesis